Path2Models BMID000000140234: Atrazine degradation
Organism: Variovorax paradoxus (strain S110)
2 reactions and 4 genes.
The model assigns no subsystems; reactions are grouped by the KEGG pathway of their KEGG reaction, so a group may be only a fragment of its pathway. Arrows are two-way because the pipeline did not curate directions.

1. Urea amidohydrolase (MNXR5297_i), EC 3.5.1.5
   2 H(+) + urea + H2O ⇌ CO(2) + 2 NH4(+)  (intracellular)
   Genes: Vapar_4240 or Vapar_4242 or Vapar_4243
   KEGG R00131

2. urea-1-carboxylate amidohydrolase (MNXR681_i), EC 3.5.1.54
   3 H(+) + urea-1-carboxylate + H2O ⇌ 2 CO(2) + 2 NH4(+)  (intracellular)
   Genes: Vapar_0265
   KEGG R00005

Genes: Vapar_4240, Vapar_4242, Vapar_4243, Vapar_0265